One subsystem of Lactobacillus aviarius strain UMNLAv14 (Tjmoutinho/Lactobacillus), a genome-scale metabolic model of Ligilactobacillus aviarius: 13 reactions and 17 genes.
The model file names no subsystems; reactions are grouped by the subsystem or pathway that their identifiers have in BiGG, VMH, KEGG or MetaCyc, so a group may be only a fragment of its pathway.

reaction | equation | compartment | EC | gene rule | PMID
CDP-3,6-dideoxy-D-glucose 2-epimerase | CDPparatose <=> CDPtyvelose | cytosol | 5.1.3.10 | 1606__SBML_DOT>SBML_DOT__peg_._193 | -
N-Acetyl-D-glucosamine-6-phosphate amidohydrolase | H2O + N-Acetyl-D-glucosamine 6-phosphate <=> Acetate + D-Glucosamine phosphate | cytosol | 3.5.1.25 | 1606__SBML_DOT>SBML_DOT__peg_._86 | -
D-glucosamine-6-phosphate aminohydrolase (ketol isomerizing) | H2O + D-Glucosamine phosphate => NH3 + D-fructose-6-phosphate | cytosol | 3.5.99.6 | 1606__SBML_DOT>SBML_DOT__peg_._244 | -
D-Glucosamine 1-phosphate 1,6-phosphomutase | D-Glucosamine1-phosphate <=> D-Glucosamine phosphate | cytosol | 5.4.2.10 | 1606__SBML_DOT>SBML_DOT__peg_._322 or 1606__SBML_DOT>SBML_DOT__peg_._463 | -
UTP:alpha-D-xylose-1-phosphate uridylyltransferase | UTP + alpha-D-Xylose 1-phosphate <=> PPi + H+ + UDP-xylose | cytosol | 2.7.7.11 | 1606__SBML_DOT>SBML_DOT__peg_._152 or 1606__SBML_DOT>SBML_DOT__peg_._153 | -
UDP-N-acetylmuramate:NADP+ oxidoreductase | NADP + UDP-MurNAc <=> NADPH + H+ + UDP-N-acetylglucosamine enolpyruvate | cytosol | 1.1.1.158, 1.3.1.98 | 1606__SBML_DOT>SBML_DOT__peg_._462 | -
Phosphoenolpyruvate:UDP-N-acetyl-D-glucosamine 1-carboxyvinyl-transferase | UDP-N-acetylglucosamine + Phosphoenolpyruvate <=> Phosphate + UDP-N-acetylglucosamine enolpyruvate | cytosol | 2.5.1.7 | 1606__SBML_DOT>SBML_DOT__peg_._494 or 1606__SBML_DOT>SBML_DOT__peg_._664 | -
Acetyl-CoA:D-glucosamine-1-phosphate N-acetyltransferase | Acetyl-CoA + D-Glucosamine1-phosphate => CoA + H+ + N-Acetyl-D-glucosamine1-phosphate | cytosol | 2.3.1.157 | 1606__SBML_DOT>SBML_DOT__peg_._656 and 1606__SBML_DOT>SBML_DOT__peg_._656 | -
UTP:N-acetyl-alpha-D-glucosamine-1-phosphate uridylyltransferase | UTP + N-Acetyl-D-glucosamine1-phosphate <=> PPi + UDP-N-acetylglucosamine | cytosol | 2.7.7.23 | 1606__SBML_DOT>SBML_DOT__peg_._656 and 1606__SBML_DOT>SBML_DOT__peg_._656 | -
UDP-N-acetyl-D-glucosamine 2-epimerase | H2O + UDP-N-acetylglucosamine => UDP + N-Acetyl-D-mannosamine | cytosol | 3.2.1.183, 5.1.3.14 | 1606__SBML_DOT>SBML_DOT__peg_._193 | -
UDP-N-acetyl-D-glucosamine 4-epimerase | UDP-N-acetylglucosamine <=> UDP-N-acetyl-D-galactosamine | cytosol | 5.1.3.2, 5.1.3.7 | 1606__SBML_DOT>SBML_DOT__peg_._1007 or 1606__SBML_DOT>SBML_DOT__peg_._1009 or 1606__SBML_DOT>SBML_DOT__peg_._1027 or 1606__SBML_DOT>SBML_DOT__peg_._144 or 1606__SBML_DOT>SBML_DOT__peg_._748 | -
UDP-N-acetyl-D-glucosamine 2-epimerase | UDP-N-acetylglucosamine <=> UDP-N-acetyl-D-mannosamine | cytosol | 5.1.3.14 | 1606__SBML_DOT>SBML_DOT__peg_._193 | -
ATP:D-galacturonate 1-phosphotransferase | ATP + D-Galacturonate <=> ADP + H+ + D-Galacturonate 1-phosphate | cytosol | 2.7.1.44 | 1606__SBML_DOT>SBML_DOT__peg_._1454 | -

Subsystem: Amino sugar and nucleotide sugar metabolism